Reactions with no subsystem in an organism or community that the file does not name (part 5 of 5)
Subsystem of GCM_P1_P5 (itsamit/GCM), a genome-scale metabolic model of an organism or community that the file does not name. It holds 748 reactions and 508 genes.

608. DNA replication (rxn13783_c0ml)
   → DNA  (c0ml)
   Genes: (fig|6666666.1000594.peg.2325 or fig|6666666.1000594.peg.853) and unknown gene and fig|6666666.1000594.peg.1931 and fig|6666666.1000594.peg.829 and fig|6666666.1000594.peg.596 and fig|6666666.1000594.peg.505 and fig|6666666.1000594.peg.451 and fig|6666666.1000594.peg.825 and unknown genes and fig|6666666.1000594.peg.2038 and unknown genes and fig|6666666.1000594.peg.824 and fig|6666666.1000594.peg.2031 and unknown genes and fig|6666666.1000594.peg.828 and fig|6666666.1000594.peg.1463 and unknown genes

609. Sulfate adenyltransferase (rxn09240_c0ml)
   GTP + Sulfate + H2O + ATP ⇌ GDP + APS + Phosphate + PPi + H+  (c0ml)
   Genes: fig|6666666.1000594.peg.2301 and fig|6666666.1000594.peg.2300

610. AMP sulfite thioredoxin disulfide oxidoreductaseadenosine 5 phosphosulfate forming (rxn05256_c0ml), EC 1.8.4.10
   APS + trdrd → AMP + H+ + Sulfite + trdox  (c0ml)
   Genes: fig|6666666.1000594.peg.2302 and unknown gene

611. sulphite reductase (rxn05902_c0ml), EC 1.8.7.1
   3 Oxidizedferredoxin + 3 H2O + H2S ⇌ 3 Reducedferredoxin + 6 H+ + Sulfite  (c0ml)
   Genes: fig|6666666.1000594.peg.2303 or fig|6666666.1000594.peg.2304

612. Ferredoxin:NADP+ oxidoreductase (rxn05937_c0ml), EC 1.18.1.2
   NADP + H+ + Reducedferredoxin ⇌ NADPH + Oxidizedferredoxin  (c0ml)
   Genes: fig|6666666.1000594.peg.1506 or fig|6666666.1000594.peg.2296

613. Succinyl-CoA:citramalate CoA-transferase (rxn02121_c0ml), EC 2.8.3.7
   Citramalate + H+ + Succinyl-CoA ⇌ Citramalyl-CoA + Succinate  (c0ml)
   Genes: fig|6666666.1000594.peg.1129

614. fumarate reductase (rxn08527_c0ml), EC 1.3.99.1
   Fumarate + Menaquinol ⇌ Succinate + Menaquinone  (c0ml)
   Genes: fig|6666666.1000594.peg.392 or (fig|6666666.1000594.peg.390 and unknown genes and fig|6666666.1000594.peg.391) or (fig|6666666.1000594.peg.393 and fig|6666666.1000594.peg.392)

615. fumarate reductase (rxn08528_c0ml), EC 1.3.99.1
   Fumarate + 2-Demethylmenaquinol ⇌ Succinate + 2-Demethylmenaquinone  (c0ml)
   Genes: fig|6666666.1000594.peg.392 or (fig|6666666.1000594.peg.390 and unknown gene and fig|6666666.1000594.peg.391 and unknown genes or (fig|6666666.1000594.peg.393 and fig|6666666.1000594.peg.392)

616. quinone reductase (rxn08976_c0ml), EC 1.6.5.2, 1.6.5.3
   2-Demethylmenaquinone + NADH + H+ → 2-Demethylmenaquinol + NAD  (c0ml)
   Genes: fig|6666666.1000594.peg.374

617. Glycolate oxidase (rxn08657_c0ml)
   Glycolate + 2-Demethylmenaquinone → Glyoxalate + 2-Demethylmenaquinol  (c0ml)
   Genes: fig|6666666.1000594.peg.963 and unknown genes

618. aldehyde dehydrogenase (glyoxylate, NAD) (rxn05734_c0ml)
   H2O + NAD + Glyoxalate ⇌ Oxalate + NADH + 2 H+  (c0ml)
   Genes: fig|6666666.1000594.peg.765 or fig|6666666.1000594.peg.1046

619. Glycolate oxidase (rxn08655_c0ml)
   Glycolate + Ubiquinone-8 ⇌ Glyoxalate + Ubiquinol-8  (c0ml)
   Genes: unknown gene and fig|6666666.1000594.peg.963 and unknown gene

620. S-adenosylmethione:2-demethylmenaquinone methyltransferase (rxn10094_c0ml)
   S-Adenosyl-L-methionine + 2-Demethylmenaquinone → H+ + Menaquinone + S-Adenosyl-homocysteine  (c0ml)
   Genes: unknown gene

621. S Adenosyl L methionine unsaturated phospholipid methyltransferase methenylating (rxn06372_c0ml), EC 2.1.1.16
   Phospholipid olefinic fatty acid + S-Adenosyl-L-methionine ⇌ Phospholipid methylene fatty acid + S-Adenosyl-homocysteine + H+  (c0ml)
   Genes: fig|6666666.1000594.peg.974

622. S adenosyl L methionine E prop 1 ene 1 2 3 tricarboxylate 2 O methyltransferase (rxn04016_c0ml), EC 2.1.1.144
   trans-Aconitate + S-Adenosyl-L-methionine ⇌ (E)-3-(Methoxycarbonyl)pent-2-enedioate + S-Adenosyl-homocysteine  (c0ml)
   Genes: fig|6666666.1000594.peg.2160

623. NADH dehydrogenase (menaquinone-8 & 0 protons) (rxn08971_c0ml), EC 1.6.5.3
   Menaquinone + NADH + H+ → Menaquinol + NAD  (c0ml)
   Genes: fig|6666666.1000594.peg.374

624. Malate dehydrogenase (menaquinone 8 as acceptor) (rxn08901_c0ml), EC 1.1.99.16
   L-Malate + Menaquinone → Oxaloacetate + Menaquinol  (c0ml)
   Genes: fig|6666666.1000594.peg.19 or fig|6666666.1000594.peg.2447 or fig|6666666.1000594.peg.20

625. L-Lactate dehydrogenase (menaquinone) (rxn08793_c0ml), EC 1.1.2.3
   L-Lactate + Menaquinone → Pyruvate + Menaquinol  (c0ml)
   Genes: fig|6666666.1000594.peg.1039

626. 2-Acetolactate pyruvate-lyase (carboxylating) (rxn02185_c0ml), EC 2.2.1.6
   ALCTT + TPP ⇌ Pyruvate + 2-Hydroxyethyl-ThPP  (c0ml)
   Genes: (fig|6666666.1000594.peg.6 or fig|6666666.1000594.peg.2440 or fig|6666666.1000594.peg.5 or fig|6666666.1000594.peg.7) and (fig|6666666.1000594.peg.2439 or fig|6666666.1000594.peg.4 or fig|6666666.1000594.peg.3)

627. (S)-2-Aceto-2-hydroxybutanoate pyruvate-lyase (carboxylating) (rxn03194_c0ml), EC 2.2.1.6
   2-Oxobutyrate + 2-Hydroxyethyl-ThPP ⇌ 2-Aceto-2-hydroxybutanoate + TPP  (c0ml)
   Genes: (fig|6666666.1000594.peg.3 or fig|6666666.1000594.peg.4 or fig|6666666.1000594.peg.2439) and (fig|6666666.1000594.peg.7 or fig|6666666.1000594.peg.5 or fig|6666666.1000594.peg.2440 or fig|6666666.1000594.peg.6)

628. D Sedoheptulose 7 phosphate thiamin diphosphate glycolaldehydetransferase (rxn04678_c0ml), EC 2.2.1.1
   Sedoheptulose7-phosphate + TPP ⇌ 2-(1,2-Dihydroxyethyl)-TPP + ribose-5-phosphate  (c0ml)
   Genes: fig|6666666.1000594.peg.99

629. ATP:D-ribose-5-phosphate 1-phosphotransferase (rxn00771_c0ml), EC 2.7.1.18
   ribose-5-phosphate + ATP + H+ ⇌ Ribose + ADP  (c0ml)
   Genes: fig|6666666.1000594.peg.658

630. D xylulose 5 phosphate thiamin diphosphate glycolaldehydetransferase (rxn04676_c0ml), EC 2.2.1.1, 2.2.1.3
   TPP + D-Xylulose5-phosphate ⇌ Glyceraldehyde3-phosphate + 2-(1,2-Dihydroxyethyl)-TPP  (c0ml)
   Genes: fig|6666666.1000594.peg.99

631. Glycolate oxidase (rxn08656_c0ml)
   Glycolate + Menaquinone → Glyoxalate + Menaquinol  (c0ml)
   Genes: unknown gene and fig|6666666.1000594.peg.963 and unknown gene

632. O-Succinylbenzoyl-CoA 1,4-dihydroxy-2-naphthoate-lyase (rxn02898_c0ml), EC 4.1.3.36
   Succinylbenzoyl-CoA → 1-4-Dihydroxy-2-naphthoate + CoA  (c0ml)
   Genes: fig|6666666.1000594.peg.1483 or fig|6666666.1000594.peg.183

633. succinate dehyrdogenase (rxn10126_c0ml)
   FADH2 + Ubiquinone-8 → FAD + H+ + Ubiquinol-8  (c0ml)
   Genes: (fig|6666666.1000594.peg.392 and fig|6666666.1000594.peg.393) or fig|6666666.1000594.peg.390 or fig|6666666.1000594.peg.391

634. isohexadecanoyl-phosphatidate cytidylyltransferase (rxn10225_c0ml), EC 2.7.7.41
   1,2-diisohexadecanoyl-sn-glycerol 3-phosphate + CTP ⇌ CDP-1,2-diisohexadecanoylglycerol + PPi + H+  (c0ml)
   Genes: fig|6666666.1000594.peg.195

635. isohexadecanoyl-CDPdiacylglycerol:sn-glycerol-3-phosphate 3-phosphatidyltransferase (rxn10264_c0ml), EC 2.7.8.5
   Glycerol-3-phosphate + CDP-1,2-diisohexadecanoylglycerol ⇌ Diisohexadecanoylphosphatidylglycerophosphate + CMP  (c0ml)
   Genes: fig|6666666.1000594.peg.153

636. ATP:nucleoside-phosphate phosphotransferase (rxn05814_c0ml), EC 2.7.4.4
   Nucleoside phosphate + ATP ⇌ NDP + ADP  (c0ml)
   Genes: fig|6666666.1000594.peg.2027

637. L-Serine hydro-lyase (adding homocysteine) (rxn00953_c0ml), EC 4.2.1.22
   Homocysteine + L-Serine ⇌ Cystathionine + H2O  (c0ml)
   Genes: fig|6666666.1000594.peg.1513 or fig|6666666.1000594.peg.1513

638. 2,6-dioxo-6-phenylhexanoate:NADP+ delta2-oxidoreductase (rxn02479_c0ml), EC 1.3.1.40
   2,6-Dioxo-6-phenylhexanoate + NADP ⇌ 2,6-Dioxo-6-phenylhexa-3-enoate + NADPH + H+  (c0ml)
   Genes: fig|6666666.1000594.peg.1873

639. CDP-diacylglycerol synthetase (n-C14:1) (rxn08308_c0ml), EC 2.7.7.41
   1,2-ditetradec-7-enoyl-sn-glycerol + CTP ⇌ CDP-1,2-ditetradec-7-enoylglycerol + PPi + H+  (c0ml)
   Genes: fig|6666666.1000594.peg.195

640. Phosphatidylglycerol synthase (n-C14:1) (rxn09110_c0ml), EC 2.7.8.5
   Glycerol-3-phosphate + CDP-1,2-ditetradec-7-enoylglycerol ⇌ Phosphatidylglycerophosphate + CMP  (c0ml)
   Genes: fig|6666666.1000594.peg.153

641. O3 acetyl L serine thiosulfate 2 amino 2 carboxyethyltransferase reducing L cysteine forming (rxn05733_c0ml), EC 2.5.1.47, 2.5.1.49
   H2S2O3 + trdrd + O-Acetyl-L-serine → Acetate + Sulfite + trdox + H+ + L-Cysteine  (c0ml)
   Genes: fig|6666666.1000594.peg.2350

642. Branched chain acyl CoA dehydrogenase (rxn02270_c0ml), EC 1.3.99.12
   Tiglyl-CoA + FADH2 → 2-Methylbutyryl-CoA + FAD + H+  (c0ml)
   Genes: fig|6666666.1000594.peg.580

643. Glycerophosphodiester phosphodiesterase (Glycerophosphoglycerol) (rxn08669_c0ml), EC 3.1.4.46
   Glycerophosphoglycerol + H2O → Glycerol + H+ + Glycerol-3-phosphate  (c0ml)
   Genes: fig|6666666.1000594.peg.697 or fig|6666666.1000594.peg.766

644. isopentadecanoyl-CDPdiacylglycerol:sn-glycerol-3-phosphate 3-phosphatidyltransferase (rxn10262_c0ml), EC 2.7.8.5
   Glycerol-3-phosphate + CDP-1,2-diisopentadecanoylglycerol ⇌ Diisopentadecanoylphosphatidylglycerophosphate + CMP  (c0ml)
   Genes: fig|6666666.1000594.peg.153

645. anteisopentadecanoyl-CDPdiacylglycerol:sn-glycerol-3-phosphate 3-phosphatidyltransferase (rxn10263_c0ml), EC 2.7.8.5
   CDP-1,2-dianteisopentadecanoylglycerol + Glycerol-3-phosphate ⇌ Dianteisopentadecanoylphosphatidylglycerophosphate + CMP  (c0ml)
   Genes: fig|6666666.1000594.peg.153

646. Phosphatidylglycerol synthase (n-C16:0) (rxn09111_c0ml), EC 2.7.8.5
   CDP-1,2-dihexadecanoylglycerol + Glycerol-3-phosphate ⇌ Phosphatidylglycerophosphate + CMP  (c0ml)
   Genes: fig|6666666.1000594.peg.153

647. Phosphatidylglycerol synthase (n-C18:1) (rxn09114_c0ml), EC 2.7.8.5
   CDP-1,2-dioctadec-11-enoylglycerol + Glycerol-3-phosphate ⇌ Phosphatidylglycerophosphate + CMP  (c0ml)
   Genes: fig|6666666.1000594.peg.153

648. sn-glycerol 3-phosphate:ubiquinone oxidoreductase (rxn14017_c0ml), EC 1.1.5.3
   Q + Glycerol-3-phosphate ⇌ QH2 + Glycerone-phosphate  (c0ml)
   Genes: fig|6666666.1000594.peg.879

649. sn-glycerol 3-phosphate:quinone oxidoreductase (rxn14229_c0ml), EC 1.1.5.3
   Chinone + Glycerol-3-phosphate ⇌ Quinol + Glycerone-phosphate  (c0ml)
   Genes: fig|6666666.1000594.peg.879

650. Phosphatidylglycerol synthase (n-C14:0) (rxn09109_c0ml), EC 2.7.8.5
   CDP-1,2-ditetradecanoylglycerol + Glycerol-3-phosphate ⇌ Phosphatidylglycerophosphate + CMP  (c0ml)
   Genes: fig|6666666.1000594.peg.153

651. isotetradecanoyl-CDPdiacylglycerol:sn-glycerol-3-phosphate 3-phosphatidyltransferase (rxn10261_c0ml), EC 2.7.8.5
   Glycerol-3-phosphate + CDP-1,2-diisotetradecanoylglycerol ⇌ Diisotetradecanoylphosphatidylglycerophosphate + CMP  (c0ml)
   Genes: fig|6666666.1000594.peg.153

652. Phosphatidylglycerol synthase (n-C12:0) (rxn09108_c0ml), EC 2.7.8.5
   Glycerol-3-phosphate + CDP-1,2-didodecanoylglycerol ⇌ Phosphatidylglycerophosphate + CMP  (c0ml)
   Genes: fig|6666666.1000594.peg.153

653. Phosphatidylglycerol synthase (n-C16:1) (rxn09112_c0ml), EC 2.7.8.5
   Glycerol-3-phosphate + CDP-1,2-dihexadec-9-enoylglycerol ⇌ Phosphatidylglycerophosphate + CMP  (c0ml)
   Genes: fig|6666666.1000594.peg.153

654. rxn02687 (rxn02687_c0ml), EC 1.1.1.379, 1.2.1.-
   (R)-Mandelate + NAD ⇌ Benzoylformate + NADH + H+  (c0ml)
   Genes: fig|6666666.1000594.peg.1523

655. ATP sedoheptulose 1 phosphotransferase (rxn02703_c0ml), EC 2.7.1.3
   Volemulose + ATP ⇌ Sedoheptulose 1-phosphate + ADP  (c0ml)
   Genes: fig|6666666.1000594.peg.1593

656. reduced riboflavin NAD plus oxidoreductase (rxn08521_c0ml), EC 1.5.1.30, 1.5.1.41
   Riboflavin + NADH + 2 H+ ⇌ Reduced + NAD  (c0ml)
   Genes: fig|6666666.1000594.peg.406

657. NAD kinase (dTTP) (rxn10060_c0ml), EC 2.7.1.23
   TTP + NAD ⇌ dTDP + NADP + H+  (c0ml)
   Genes: fig|6666666.1000594.peg.1857

658. methionyl aminopeptidase (rxn12638_c0ml)
   gly-pro-L + H2O → L-Proline + Glycine  (c0ml)
   Genes: fig|6666666.1000594.peg.1577 or fig|6666666.1000594.peg.1934 or fig|6666666.1000594.peg.1949 or fig|6666666.1000594.peg.2319 or fig|6666666.1000594.peg.2121

659. FACOAL150(anteiso) (rxn05248_c0ml), EC 6.2.1.3
   fa4 + ATP + CoA → fa4coa + PPi + AMP  (c0ml)
   Genes: fig|6666666.1000594.peg.2392 or fig|6666666.1000594.peg.1320 or fig|6666666.1000594.peg.1900 or fig|6666666.1000594.peg.901 or fig|6666666.1000594.peg.1510 or fig|6666666.1000594.peg.342

660. isotetradecanoyl-phosphatidate cytidylyltransferase (rxn10222_c0ml), EC 2.7.7.41
   1,2-diisotetradecanoyl-sn-glycerol 3-phosphate + CTP ⇌ CDP-1,2-diisotetradecanoylglycerol + PPi + H+  (c0ml)
   Genes: fig|6666666.1000594.peg.195

661. lactate oxidation (rxn08792_c0ml), EC 1.1.2.3
   L-Lactate + Ubiquinone-8 → Pyruvate + Ubiquinol-8  (c0ml)
   Genes: fig|6666666.1000594.peg.1039

662. Biuret amidohydrolase (rxn03848_c0ml), EC 3.5.1.84
   Biuret + H2O + H+ ⇌ CO2 + NH3 + Urea  (c0ml)
   Genes: fig|6666666.1000594.peg.2221 or fig|6666666.1000594.peg.2341

663. Undecaprenyl-diphospho-N-acetylmuramoyl-(N-acetylglucosamine)- (rxn03406_c0ml), EC 6.3.1.2
   Undecaprenyl-diphospho-N-acetylmuramoyl-(N-acetylglucosamine)-L-alanyl-D-glutamyl-L-lysyl-D-alanyl-D-alanine + ATP + NH3 → Undecaprenyl-diphospho-N-acetylmuramoyl-(N-acetylglucosamine)-L-alanyl-D-glutaminyl-L-lysyl-D-alanyl-D-alanine + ADP + Phosphate + H+  (c0ml)
   Genes: fig|6666666.1000594.peg.1937 or fig|6666666.1000594.peg.1940

664. myo Inositol 1 phosphate synthase (rxn00609_c0ml)
   Inositol ⇌ D-glucose-6-phosphate  (c0ml)
   Genes: fig|6666666.1000594.peg.848

665. D glucose 6 phosphate aldose ketose isomerase (rxn00558_c0ml), EC 5.3.1.9
   D-glucose-6-phosphate ⇌ D-fructose-6-phosphate  (c0ml)
   Genes: fig|6666666.1000594.peg.2146

666. ATP:D-fructose 6-phosphotransferase (rxn00547_c0ml), EC 2.7.1.1, 2.7.1.4
   ATP + D-Fructose ⇌ ADP + H+ + D-fructose-6-phosphate  (c0ml)
   Genes: fig|6666666.1000594.peg.776

667. D mannose 6 phosphate aldose ketose isomerase (rxn00559_c0ml), EC 5.3.1.8
   D-mannose-6-phosphate ⇌ D-fructose-6-phosphate  (c0ml)
   Genes: fig|6666666.1000594.peg.355

668. beta D fructose 2 6 bisphosphate 2 phosphohydrolase (rxn00550_c0ml), EC 3.1.3.46
   D-Fructose + H2O ⇌ Phosphate + 2 H+ + D-fructose-6-phosphate  (c0ml)
   Genes: fig|6666666.1000594.peg.511 or fig|6666666.1000594.peg.510

669. guanylate kinase (GMP:dATP) (rxn09562_c0ml)
   dATP + H+ + GMP ⇌ dADP + GDP  (c0ml)
   Genes: fig|6666666.1000594.peg.2027

670. rxn03282 (rxn03282_c0ml), EC 1.1.1.1
   5beta-Cholestane-3alpha,7alpha,26-triol + NAD ⇌ 3alpha,7alpha-Dihydroxy-5beta-cholestan-26-al + NADH + H+  (c0ml)
   Genes: fig|6666666.1000594.peg.1047 or fig|6666666.1000594.peg.922

671. RNA transcription (rxn13784_c0ml)
   → RNA  (c0ml)
   Genes: unknown gene and fig|6666666.1000594.peg.1952 and fig|6666666.1000594.peg.831 and unknown gene and fig|6666666.1000594.peg.2406 and fig|6666666.1000594.peg.173 and unknown gene and fig|6666666.1000594.peg.1547 and fig|6666666.1000594.peg.1548 and fig|6666666.1000594.peg.1582 and unknown genes

672. 3-Phospho-D-erythronate hydro-lyase (rxn02936_c0ml), EC 4.2.1.11
   3-Phospho-D-erythronate ⇌ Phosphoenol-4-deoxy-3-tetrulosonate + H2O  (c0ml)
   Genes: fig|6666666.1000594.peg.1496

673. rxn02260 (rxn02260_c0ml), EC 3.1.2.4, 6.2.1.-
   ADP + Phosphate + 3-Hydroxypropanoyl-CoA ⇌ ATP + CoA + H+ + Hydracrylic acid  (c0ml)
   Genes: fig|6666666.1000594.peg.579

674. Ferrocytochrome-c:oxygen oxidoreductase (rxn00058_c0ml), EC 1.7.2.1, 1.9.3.1
   4 Cytochrome + O2 + 4 H+ ⇌ 4 Cytochrome + 2 H2O  (c0ml)
   Genes: fig|6666666.1000594.peg.2062 or fig|6666666.1000594.peg.2063 or fig|6666666.1000594.peg.2064 or fig|6666666.1000594.peg.2073

675. N-Methylhexanamide amidohydrolase (rxn02584_c0ml), EC 3.5.1.39
   N-Methylhexanamide + H2O ⇌ Methanamine + Hexanoate  (c0ml)
   Genes: fig|6666666.1000594.peg.152

676. CDP-diacylglycerol synthetase (n-C12:0) (rxn08306_c0ml), EC 2.7.7.41
   1,2-didodecanoyl-sn-glycerol + CTP ⇌ CDP-1,2-didodecanoylglycerol + PPi + H+  (c0ml)
   Genes: fig|6666666.1000594.peg.195

677. aldehyde dehydrogenase (aminoacetaldehyde, NAD) (rxn05735_c0ml)
   Aminoacetaldehyde + H2O + NAD → NADH + Glycine + 2 H+  (c0ml)
   Genes: fig|6666666.1000594.peg.1046 or fig|6666666.1000594.peg.765

678. aminopeptidase (rxn12643_c0ml), EC 3.4.13.18
   Ala-Leu + H2O → L-Leucine + L-Alanine  (c0ml)
   Genes: fig|6666666.1000594.peg.1577 or fig|6666666.1000594.peg.1934 or fig|6666666.1000594.peg.1949 or fig|6666666.1000594.peg.2319 or fig|6666666.1000594.peg.2121

679. Secondary_alcohol:NAD+ oxidoreductase (rxn05872_c0ml), EC 1.1.1.1
   Secondary alcohol + NAD ⇌ Ketone + NADH + H+  (c0ml)
   Genes: fig|6666666.1000594.peg.1047 or fig|6666666.1000594.peg.922

680. FACOAL170(anteiso) (rxn05251_c0ml), EC 6.2.1.3
   fa12 + ATP + CoA → fa12coa + PPi + AMP  (c0ml)
   Genes: fig|6666666.1000594.peg.1320 or fig|6666666.1000594.peg.2392 or fig|6666666.1000594.peg.342 or fig|6666666.1000594.peg.1510 or fig|6666666.1000594.peg.1900 or fig|6666666.1000594.peg.901

681. Protein biosynthesis (rxn13782_c0ml)
   → Protein  (c0ml)
   Genes: fig|6666666.1000594.peg.1832 and fig|6666666.1000594.peg.162 and fig|6666666.1000594.peg.1571 and unknown gene and fig|6666666.1000594.peg.2308 and fig|6666666.1000594.peg.1556 and fig|6666666.1000594.peg.2287 and unknown gene and fig|6666666.1000594.peg.1824 and fig|6666666.1000594.peg.2379 and fig|6666666.1000594.peg.1360 and fig|6666666.1000594.peg.1566 and fig|6666666.1000594.peg.1543 and (fig|6666666.1000594.peg.759 or fig|6666666.1000594.peg.274) and fig|6666666.1000594.peg.1563 and fig|6666666.1000594.peg.1581 and fig|6666666.1000594.peg.1565 and fig|6666666.1000594.peg.749 and fig|6666666.1000594.peg.1558 and fig|6666666.1000594.peg.2003 and fig|6666666.1000594.peg.2007 and unknown gene and fig|6666666.1000594.peg.1559 and fig|6666666.1000594.peg.2010 and fig|6666666.1000594.peg.275 and fig|6666666.1000594.peg.852 and fig|6666666.1000594.peg.273 and fig|6666666.1000594.peg.2286 and fig|6666666.1000594.peg.1833 and fig|6666666.1000594.peg.2294 and fig|6666666.1000594.peg.1557 and fig|6666666.1000594.peg.1560 and fig|6666666.1000594.peg.1359 and fig|6666666.1000594.peg.1561 and unknown gene and fig|6666666.1000594.peg.1585 and fig|6666666.1000594.peg.854 and fig|6666666.1000594.peg.1555 and fig|6666666.1000594.peg.2407 and fig|6666666.1000594.peg.755 and fig|6666666.1000594.peg.717 and fig|6666666.1000594.peg.2434 and fig|6666666.1000594.peg.1549 and fig|6666666.1000594.peg.1586 and fig|6666666.1000594.peg.399 and fig|6666666.1000594.peg.2034 and fig|6666666.1000594.peg.1567 and fig|6666666.1000594.peg.1550 and fig|6666666.1000594.peg.830 and fig|6666666.1000594.peg.71 and (fig|6666666.1000594.peg.2039 or fig|6666666.1000594.peg.2040) and fig|6666666.1000594.peg.2375 and unknown gene and fig|6666666.1000594.peg.1544 and fig|6666666.1000594.peg.2220 and fig|6666666.1000594.peg.1358 and fig|6666666.1000594.peg.1574 and fig|6666666.1000594.peg.1568 and fig|6666666.1000594.peg.199 and fig|6666666.1000594.peg.1848 and fig|6666666.1000594.peg.494 and fig|6666666.1000594.peg.2001 and fig|6666666.1000594.peg.1580 and fig|6666666.1000594.peg.2124 and fig|6666666.1000594.peg.2428 and fig|6666666.1000594.peg.855 and fig|6666666.1000594.peg.2229 and fig|6666666.1000594.peg.1569 and fig|6666666.1000594.peg.1579 and fig|6666666.1000594.peg.1564 and unknown gene and fig|6666666.1000594.peg.1823 and fig|6666666.1000594.peg.1570 and fig|6666666.1000594.peg.1562 and fig|6666666.1000594.peg.1572 and fig|6666666.1000594.peg.1573 and fig|6666666.1000594.peg.1583

682. CDP-diacylglycerol synthetase (n-C16:1) (rxn08310_c0ml), EC 2.7.7.41
   1,2-dihexadec-9-enoyl-sn-glycerol + CTP ⇌ CDP-1,2-dihexadec-9-enoylglycerol + PPi + H+  (c0ml)
   Genes: fig|6666666.1000594.peg.195

683. anteisopentadecanoyl-phosphatidate cytidylyltransferase (rxn10224_c0ml), EC 2.7.7.41
   1,2-dianteisopentadecanoyl-sn-glycerol 3-phosphate + CTP ⇌ PPi + H+ + CDP-1,2-dianteisopentadecanoylglycerol  (c0ml)
   Genes: fig|6666666.1000594.peg.195

684. fatty-acid--CoA ligase (hexadecenoate), peroxisomal (rxn09450_c0ml)
   hexadecenoate + ATP + CoA → Hexadecenoyl-CoA + PPi + AMP  (c0ml)
   Genes: fig|6666666.1000594.peg.342 or fig|6666666.1000594.peg.1510 or fig|6666666.1000594.peg.901 or fig|6666666.1000594.peg.1900 or fig|6666666.1000594.peg.1320 or fig|6666666.1000594.peg.2392

685. UDPglucosamine 4-epimerase (rxn02737_c0ml), EC 5.1.3.16
   UDP-glucosamine ⇌ UDP-galactosamine  (c0ml)
   Genes: fig|6666666.1000594.peg.302 or fig|6666666.1000594.peg.1594 or fig|6666666.1000594.peg.1595

686. ATP:erythritol 4-phosphotransferase (rxn01754_c0ml), EC 2.7.1.27
   Phycite + ATP ⇌ D-Erythritol 4-phosphate + ADP  (c0ml)
   Genes: fig|6666666.1000594.peg.877

687. rxn04132 (rxn04132_c0ml)
   5-Hydroxyisourate + H2O → CO2 + H+ + (R)-Allantoin  (c0ml)
   Genes: unknown gene

688. ATP:protein-L-histidine N(pi)-phosphotransferase (rxn06197_c0ml), EC 2.7.13.1
   Protein histidine + ATP ⇌ Protein N-pros-phosphohistidine + ADP + H+  (c0ml)
   Genes: fig|6666666.1000594.peg.692

689. L-Serine hydro-lyase (adding homocysteine) (rxn03380_c0ml), EC 4.2.1.22
   Selenohomocysteine + L-Serine ⇌ Selenocystathionine + H2O  (c0ml)
   Genes: fig|6666666.1000594.peg.1513

690. FACOAL140(ISO) (rxn05247_c0ml), EC 6.2.1.3
   fa1 + ATP + CoA → PPi + AMP + fa1coa  (c0ml)
   Genes: fig|6666666.1000594.peg.342 or fig|6666666.1000594.peg.1510 or fig|6666666.1000594.peg.1900 or fig|6666666.1000594.peg.901 or fig|6666666.1000594.peg.1320 or fig|6666666.1000594.peg.2392

691. CDP-diacylglycerol synthetase (n-C18:1) (rxn08312_c0ml), EC 2.7.7.41
   1,2-dioctadec-11-enoyl-sn-glycerol + CTP ⇌ PPi + H+ + CDP-1,2-dioctadec-11-enoylglycerol  (c0ml)
   Genes: fig|6666666.1000594.peg.195

692. CDP-diacylglycerol synthetase (n-C16:0) (rxn08309_c0ml), EC 2.7.7.41
   1,2-dihexadecanoyl-sn-glycerol + CTP ⇌ PPi + H+ + CDP-1,2-dihexadecanoylglycerol  (c0ml)
   Genes: fig|6666666.1000594.peg.195

693. [Protein]-L-serine epimerase (rxn06870_c0ml), EC 5.1.1.16
   Protein serine ⇌ [Protein]-D-serine  (c0ml)
   Genes: fig|6666666.1000594.peg.2455 or fig|6666666.1000594.peg.35

694. 4a-hydroxytetrahydrobiopterin hydro-lyase (rxn03236_c0ml), EC 4.2.1.96
   4a-Hydroxytetrahydrobiopterin ⇌ Dihydrobiopterin + H2O  (c0ml)
   Genes: fig|6666666.1000594.peg.926

695. FACOAL170(ISO) (rxn05252_c0ml), EC 6.2.1.3
   fa11 + ATP + CoA → PPi + AMP + fa11coa  (c0ml)
   Genes: fig|6666666.1000594.peg.2392 or fig|6666666.1000594.peg.1320 or fig|6666666.1000594.peg.901 or fig|6666666.1000594.peg.1900 or fig|6666666.1000594.peg.1510 or fig|6666666.1000594.peg.342

696. cyclic 2,3-diphosphoglycerate synthase (rxn02362_c0ml), EC 4.6.1.-
   ATP + DPG ⇌ cDPG + ADP + Phosphate + H+  (c0ml)
   Genes: fig|6666666.1000594.peg.495

697. Acetyl-CoA:chloramphenicol O3-acetyltransferase (rxn02199_c0ml), EC 2.3.1.28
   Chloramphenicol + Acetyl-CoA ⇌ Chloramphenicol + CoA  (c0ml)
   Genes: fig|6666666.1000594.peg.268

698. Lysolecithin 2,3-acylmutase (rxn02391_c0ml), EC 5.4.1.1
   3-Lysolecithin ⇌ 2-Lysolecithin  (c0ml)
   Genes: fig|6666666.1000594.peg.1589

699. FACOAL150(ISO) (rxn05249_c0ml), EC 6.2.1.3
   fa3 + ATP + CoA → PPi + AMP + fa3coa  (c0ml)
   Genes: fig|6666666.1000594.peg.1320 or fig|6666666.1000594.peg.2392 or fig|6666666.1000594.peg.342 or fig|6666666.1000594.peg.1510 or fig|6666666.1000594.peg.901 or fig|6666666.1000594.peg.1900

700. isopentadecanoyl-phosphatidate cytidylyltransferase (rxn10223_c0ml), EC 2.7.7.41
   1,2-diisopentadecanoyl-sn-glycerol 3-phosphate + CTP ⇌ PPi + H+ + CDP-1,2-diisopentadecanoylglycerol  (c0ml)
   Genes: fig|6666666.1000594.peg.195

701. Dihydrolipoamide:NAD+ oxidoreductase (rxn01241_c0ml), EC 1.8.1.4
   NAD + Dihydrolipoamide ⇌ NADH + H+ + Lipoamide  (c0ml)
   Genes: fig|6666666.1000594.peg.1948

702. 2 oxoglutarate dihydrolipoyllysine residue succinyltransferase lipoyllysine 2 oxidoreductase decarboxylating acceptor succinylating (rxn01243_c0ml), EC 1.2.4.2
   2-Oxoglutarate + H+ + Lipoamide ⇌ S-Succinyldihydrolipoamide + CO2  (c0ml)
   Genes: fig|6666666.1000594.peg.592

703. Undecaprenyl-diphospho-N-acetylmuramoyl-(N-acetylglucosamine)- (rxn03409_c0ml), EC 6.3.1.2
   ATP + NH3 + Undecaprenyl-diphospho-N-acetylmuramoyl--N-acetylglucosamine-L-ala-D-glu-meso-2-6-diaminopimeloyl-D-ala-D-ala → Undecaprenyl-diphospho-N-acetylmuramoyl-(N-acetylglucosamine)-L-alanyl-D-glutaminyl-meso-2,6-diaminopimeloyl-D-alanyl-D-alanine + ADP + Phosphate + H+  (c0ml)
   Genes: fig|6666666.1000594.peg.1940 or fig|6666666.1000594.peg.1937

704. adenylate kinase (Inorganic triphosphate) (rxn10052_c0ml)
   Triphosphate + AMP ⇌ ADP + PPi  (c0ml)
   Genes: fig|6666666.1000594.peg.1576

705. rxn04133 (rxn04133_c0ml)
   H2O + 5-Hydroxyisourate → Allantoin + CO2 + H+  (c0ml)
   Genes: unknown gene

706. hydrogen peroxide reductase (thioredoxin) (rxn09296_c0ml), EC 1.11.1.-
   H2O2 + trdrd → 2 H2O + trdox  (c0ml)
   Genes: fig|6666666.1000594.peg.839 or fig|6666666.1000594.peg.1062

707. CDP-diacylglycerol synthetase (n-C14:0) (rxn08307_c0ml), EC 2.7.7.41
   1,2-ditetradecanoyl-sn-glycerol + CTP ⇌ PPi + H+ + CDP-1,2-ditetradecanoylglycerol  (c0ml)
   Genes: fig|6666666.1000594.peg.195

708. fatty-acid--CoA ligase (octadecenoate) (rxn09448_c0ml)
   octadecenoate + ATP + CoA → Octadecenoyl-CoA + PPi + AMP  (c0ml)
   Genes: fig|6666666.1000594.peg.1320 or fig|6666666.1000594.peg.2392 or fig|6666666.1000594.peg.342 or fig|6666666.1000594.peg.1510 or fig|6666666.1000594.peg.1900 or fig|6666666.1000594.peg.901

709. 3-Hydroxy-2-methylpropanoyl-CoA hydrolase (rxn02406_c0ml), EC 3.1.2.4
   3-Hydroxyisobutyryl-CoA + H2O ⇌ CoA + 2 H+ + 3-Hydroxyisobutyrate  (c0ml)
   Genes: fig|6666666.1000594.peg.579

710. 3-Hydroxy-2-methylpropanoate:NAD+ oxidoreductase (rxn01480_c0ml), EC 1.1.1.31
   NAD + 3-Hydroxyisobutyrate ⇌ NADH + H+ + 3-Oxo-2-methylpropanoate  (c0ml)
   Genes: fig|6666666.1000594.peg.732 or fig|6666666.1000594.peg.577 or fig|6666666.1000594.peg.1985 or fig|6666666.1000594.peg.1243 or fig|6666666.1000594.peg.577 or fig|6666666.1000594.peg.732

711. 2-Methyl-3-oxopropanoate:NAD+ oxidoreductase (CoA-propanoylating) (rxn00671_c0ml), EC 1.2.1.27
   3-Oxo-2-methylpropanoate + NAD + CoA ⇌ NADH + CO2 + Propionyl-CoA  (c0ml)
   Genes: fig|6666666.1000594.peg.576

712. 2 dehydropantoate formaldehyde lyase 3 methyl 2 oxobutanoate forming (rxn00905_c0ml), EC 2.1.2.11, 4.1.2.12
   2-Dehydropantoate ⇌ Formaldehyde + 3-Methyl-2-oxobutanoate  (c0ml)
   Genes: fig|6666666.1000594.peg.425

713. formaldehyde:NAD+ oxidoreductase (mycothiol-formylating) (rxn03618_c0ml), EC 1.2.1.-, 1.2.1.66
   Formaldehyde + Mycothiol + NAD ⇌ S-Formylmycothiol + NADH + H+  (c0ml)
   Genes: fig|6666666.1000594.peg.1523

714. Amylomaltase (maltohexaose) (rxn08129_c0ml), EC 2.4.1.25
   Maltose + Maltohexaose ⇌ Maltoheptaose + D-Glucose  (c0ml)
   Genes: fig|6666666.1000594.peg.2113

715. D glucose aldose ketose isomerase (rxn00223_c0ml), EC 5.3.1.5
   D-Glucose ⇌ D-Fructose  (c0ml)
   Genes: fig|6666666.1000594.peg.2146

716. trans-hexaprenyltranstransferase (rxn03891_c0ml), EC 2.5.1.-, 2.5.1.30
   all-trans-Hexaprenyl + Isopentenyldiphosphate → all-trans-Heptaprenyl + H+ + PPi  (c0ml)
   Genes: unknown gene

717. rxn12008 (rxn12008_c0ml), EC 2.5.1.-
   Isopentenyldiphosphate + all-trans-Heptaprenyl → Farnesylfarnesylgeraniol + H+ + PPi  (c0ml)
   Genes: unknown gene

718. 5-methyltetrahydropteroyltri-l-glutamate synthesis (rxn12215_c0ml)
   Tetrahydropteroyltri-L-glutamate + H+ + NADH + L-Serine → 5-Methyltetrahydropteroyltri-L-glutamate + H2O + NAD + Glycine  (c0ml)
   Genes: unknown gene

719. phosphoribosylaminoimidazole carboxylase (ATP-dependent) (rxn10053_c0ml)
   AIR + H2O + CO2 + ATP → ADP + Phosphate + 5'-Phosphoribosyl-4-carboxy-5-aminoimidazole + 2 H+  (c0ml)
   Genes: unknown gene

720. LPS heptose kinase I (LPS core synthesis) (rxn08708_c0ml)
   heptosyl-heptosyl-kdo2-lipidA + ATP → phospho-heptosyl-heptosyl-kdo2-lipidA + 4 H+ + ADP  (c0ml)
   Genes: unknown gene

721. heptosyltransferase III (LPS core synthesis) (rxn08712_c0ml)
   ADP-L-glycero-D-manno-heptose + phospho-heptosyl-heptosyl-kdo2-lipidA → ADP + heptosyl-phospho-heptosyl-heptosyl-kdo2-lipidA  (c0ml)
   Genes: unknown gene

722. LPS heptose kinase II (LPS core synthesis) (rxn08709_c0ml)
   heptosyl-phospho-heptosyl-heptosyl-kdo2-lipidA + ATP → phospho-heptosyl-phospho-heptosyl-heptosyl-kdo2-lipidA + H+ + ADP  (c0ml)
   Genes: unknown gene

723. 3-deoxy-D-manno-octulosonic acid transferase III (LPS core biosynthesis) (rxn08954_c0ml)
   CMP-KDO + phospho-heptosyl-phospho-heptosyl-heptosyl-kdo2-lipidA → H+ + kdo-phospho-heptosyl-phospho-heptosyl-heptosyl-kdo2-lipidA + CMP  (c0ml)
   Genes: unknown gene

724. rhamnosyltransferase I (LPS core biosynthesis) (rxn09225_c0ml)
   kdo-phospho-heptosyl-phospho-heptosyl-heptosyl-kdo2-lipidA + 4 H+ + dTDP-rhamnose → inner core oligosaccharide lipid A + dTDP  (c0ml)
   Genes: unknown gene

725. glucosyltransferase I (LPS core synthesis) (rxn08618_c0ml)
   inner core oligosaccharide lipid A + UDP-glucose → glucosyl-inner core oligosaccharide lipid A + UDP + 4 H+  (c0ml)
   Genes: unknown gene

726. galactosyltransferase I (LPS core synthesis) (rxn08583_c0ml)
   glucosyl-inner core oligosaccharide lipid A + UDP-glucose → galactosyl-glucosyl-inner core oligosaccharide lipid A + UDP  (c0ml)
   Genes: unknown gene

727. glucosyltransferase II (LPS core synthesis) (rxn08619_c0ml)
   galactosyl-glucosyl-inner core oligosaccharide lipid A + UDP-glucose → glucosyl-galactosyl-glucosyl-inner core oligosaccharide lipid A + UDP  (c0ml)
   Genes: unknown gene

728. glucosyltransferase III (LPS core synthesis) (rxn08620_c0ml)
   glucosyl-galactosyl-glucosyl-inner core oligosaccharide lipid A + UDP-glucose → glucosyl-glucosyl-galactosyl-glucosyl-inner core oligosaccharide lipid A + UDP  (c0ml)
   Genes: unknown gene

729. heptosyltransferase IV (LPS core synthesis) (rxn08713_c0ml)
   glucosyl-glucosyl-galactosyl-glucosyl-inner core oligosaccharide lipid A + ADP-L-glycero-D-manno-heptose → core oligosaccharide lipid A + ADP  (c0ml)
   Genes: unknown gene

730. 2-octaprenylphenol hydroxylase (rxn12225_c0ml)
   O2 + 2 2-Octaprenylphenol → 2 2-Octaprenyl-6-hydroxyphenol  (c0ml)
   Genes: unknown gene

731. 2-octaprenyl-6-methoxyphenol hydroxylase (rxn12224_c0ml)
   2-Octaprenyl-6-methoxyphenol + O2 → 2-Octaprenyl-6-methoxy-1,4-benzoquinone + H2O  (c0ml)
   Genes: unknown gene

732. 2C methyl D erythritol 2 4 cyclodiphosphate dehydratase (rxn05293_c0ml)
   H+ + NADH + 2-C-methyl-D-erythritol2-4-cyclodiphosphate → 1-Hydroxy-2-methyl-2-butenyl + NAD + H2O  (c0ml)
   Genes: unknown gene

733. Adenosine 3 5 bisphosphate 3 phosphohydrolase (rxn00137_c0ml), EC 3.1.3.7
   Adenosine + H2O → Phosphate + AMP  (c0ml)
   Genes: unknown gene

734. 4-amino-2-methyl-5-phosphomethylpyrimidine synthetase (rxn08131_c0ml)
   H2O + NAD + AIR → 2 Formate + NADH + 4-Amino-5-phosphomethyl-2-methylpyrimidine + 4 H+  (c0ml)
   Genes: unknown gene

735. cellulosebreakdown1 (rxn_Endglu_c0ml)
   Cellulose + H2O → Cellodextrin  (extracellular space)

736. L-Serine hydro-lyase (adding homocysteine) (rxn00953_c0bsp), EC 4.2.1.22
   Homocysteine + L-Serine ⇌ Cystathionine + H2O  (c0bsp)
   Genes: fig|6666666.1000596.peg.3112 or fig|6666666.1000596.peg.3112

737. Cystathionine L-homocysteine-lyase (deaminating) (rxn00950_c0bsp), EC 4.4.1.8
   H2O + Cystathionine → NH3 + Pyruvate + Homocysteine  (c0bsp)
   Genes: fig|6666666.1000596.peg.1419 or fig|6666666.1000596.peg.1417 or fig|6666666.1000596.peg.1418 or fig|6666666.1000596.peg.2544

738. biotin-carboxyl-carrier-protein:carbon-dioxide ligase (ADP-forming) (rxn06672_c0bsp), EC 6.3.4.14
   H2CO3 + Holo-[carboxylase] + ATP ⇌ Carboxybiotin-carboxyl-carrier + ADP + Phosphate + H+  (c0bsp)
   Genes: fig|6666666.1000596.peg.1638 and fig|6666666.1000596.peg.1848 and unknown gene and fig|6666666.1000596.peg.1847

739. Acetyl-CoA:carbon-dioxide ligase (ADP-forming) (rxn06673_c0bsp), EC 6.4.1.2
   Acetyl-CoA + Carboxybiotin-carboxyl-carrier → Malonyl-CoA + Holo-[carboxylase]  (c0bsp)
   Genes: (fig|6666666.1000596.peg.2720 or fig|6666666.1000596.peg.1799) and (fig|6666666.1000596.peg.1799 or fig|6666666.1000596.peg.2719)

740. b-ketoacyl synthetase (n-C18:1) (rxn10030_c0bsp)
   8 Malonyl-CoA + Acetyl-CoA + 22 H+ + 15 NADPH → 9 CoA + octadecenoate + 15 NADP + 8 CO2 + 7 H2O  (c0bsp)
   Genes: unknown gene

741. Biotin synthase (rxn08180_c0ml), EC 2.8.1.6
   S-Adenosyl-L-methionine + S + Dethiobiotin → L-Methionine + BIOT + 5'-Deoxyadenosine + H+  (c0ml)
   Genes: fig|6666666.1000594.peg.650

742. Malonyl-CoA:anthranilate N-malonyltransferase (rxn00730_c0ml), EC 2.3.1.113
   Anthranilate + Malonyl-CoA ⇌ N-Malonylanthranilate + CoA  (c0ml)
   Genes: fig|6666666.1000594.peg.1734

743. S Adenosyl L methionine tRNA uridine 3 3 amino 3 carboxypropyltransferase (rxn06297_c0ml), EC 2.5.1.25
   tRNA uridine + S-Adenosyl-L-methionine ⇌ 5-Methylthioadenosine + tRNA 3-(3-amino-3-carboxypropyl)-uridine + 2 H+  (c0ml)
   Genes: fig|6666666.1000594.peg.1908 or fig|6666666.1000594.peg.1065

744. S-Adenosyl-L-methionine hydrolase (rxn00125_c0ml), EC 3.3.1.2
   H+ + L-Homoserine + 5-Methylthioadenosine → S-Adenosyl-L-methionine + H2O  (c0ml)
   Genes: unknown gene

745. Methyltransferase (rxn11944_c0ml), EC 2.1.1.-
   Tetrahydropteroyltri-L-glutamate + S-Adenosyl-L-methionine → S-Adenosyl-homocysteine + 5-Methyltetrahydropteroyltri-L-glutamate + H+  (c0ml)
   Genes: fig|6666666.1000594.peg.1112

746. biotin-carboxyl-carrier-protein:carbon-dioxide ligase (ADP-forming) (rxn06672_c0ml), EC 6.3.4.14
   H2CO3 + Holo-[carboxylase] + ATP ⇌ Carboxybiotin-carboxyl-carrier + ADP + Phosphate + H+  (c0ml)
   Genes: (fig|6666666.1000594.peg.1353 or fig|6666666.1000594.peg.308) and unknown gene and (fig|6666666.1000594.peg.308 or fig|6666666.1000594.peg.1353) and unknown gene

747. Acetyl-CoA:carbon-dioxide ligase (ADP-forming) (rxn06673_c0ml), EC 6.4.1.2
   Acetyl-CoA + Carboxybiotin-carboxyl-carrier → Malonyl-CoA + Holo-[carboxylase]  (c0ml)
   Genes: fig|6666666.1000594.peg.284 and fig|6666666.1000594.peg.284

748. b-ketoacyl synthetase (n-C14:0) (rxn05744_c0ml)
   17 H+ + 12 NADPH + Acetyl-CoA + 6 Malonyl-CoA → 7 CoA + 6 CO2 + 5 H2O + 12 NADP + Myristic  (c0ml)
   Genes: unknown gene